One subsystem of Path2Models BMID000000140643, a genome-scale metabolic model of Terriglobus saanensis (strain ATCC BAA-1853 / DSM 23119 / SP1PR4): 17 reactions and 21 genes.
The model assigns no subsystems; reactions are grouped by the KEGG pathway of their KEGG reaction, so a group may be only a fragment of its pathway. Arrows are two-way because the pipeline did not curate directions.

- H(+) + pyruvate + D-glyceraldehyde 3-phosphate <-> CO(2) + 1-deoxy-D-xylulose 5-phosphate(2-) in the intracellular. 1-Deoxy-D-xylulose-5-phosphate pyruvate-lyase (carboxylating) (EC 2.2.1.7), encoded by AciPR4_1151 or MetaCyc_GHYY_1163_MONOMER.
- H(+) + NADPH + 1-deoxy-D-xylulose 5-phosphate(2-) <-> 2-C-methyl-D-erythritol 4-phosphate(2-) + NADP(+) in the intracellular. 1-Deoxy-D-xylulose-5-phosphate isomeroreductase (EC 1.1.1.267), encoded by AciPR4_2975 or MetaCyc_GHYY_3008_MONOMER.
- H(+) + diphosphate(3-) + 4-CDP-2-C-methyl-D-erythritol(2-) <-> H(+) + 2-C-methyl-D-erythritol 4-phosphate(2-) + CTP(3-) in the intracellular. CTP: 2-C-Methyl-D-erythritol 4-phosphate cytidylyltransferase (EC 2.7.7.60), encoded by AciPR4_0673 or MetaCyc_GHYY_681_MONOMER.
- Dimethylallyl diphosphate + H2O + NADP(+) <-> H(+) + NADPH + 1-hydroxy-2-methyl-2-(E)-butenyl 4-diphosphate in the intracellular. dimethyallyl diphosphate:NADP+ oxidoreductase (EC 1.17.1.2), encoded by AciPR4_1995 or MetaCyc_GHYY_2017_MONOMER.
- H(+) + 2-C-methyl-D-erythritol 2,4-cyclic diphosphate(2-) + 2 reduced ferredoxin <-> 2 oxidized ferredoxin + H2O + 1-hydroxy-2-methyl-2-(E)-butenyl 4-diphosphate in the intracellular. (E)-4-hydroxy-3-methylbut-2-en-1-yl-diphosphate:oxidized ferredoxin oxidoreductase (hydrating) (EC 1.17.7.1), encoded by AciPR4_1024 or MetaCyc_GHYY_1034_MONOMER.
- Dimethylallyl diphosphate + H2O + NAD(+) <-> H(+) + NADH(2-) + 1-hydroxy-2-methyl-2-(E)-butenyl 4-diphosphate in the intracellular. R08210 (EC 1.17.1.2), encoded by AciPR4_1995.
- H2O + NADP(+) + Isopentenyl diphosphate <-> H(+) + NADPH + 1-hydroxy-2-methyl-2-(E)-butenyl 4-diphosphate in the intracellular. isopentenyl-diphosphate:NAD(P)+ oxidoreductase (EC 1.17.1.2), encoded by AciPR4_1995 or MetaCyc_GHYY_2017_MONOMER.
- H2O + NAD(+) + Isopentenyl diphosphate <-> H(+) + NADH(2-) + 1-hydroxy-2-methyl-2-(E)-butenyl 4-diphosphate in the intracellular. isopentenyl-diphosphate:NAD+ oxidoreductase (EC 1.17.1.2), encoded by AciPR4_1995.
- H(+) + Geranylgeranyl diphosphate + 3 NADPH <-> 3 NADP(+) + Phytyl diphosphate in the intracellular. geranylgeranyl reductase (EC 1.3.1.83), encoded by MetaCyc_GHYY_903_MONOMER or MetaCyc_GHYY_3877_MONOMER.
- H(+) + 4-CDP-2-C-methyl-D-erythritol 2-phosphate + ADP <-> 4-CDP-2-C-methyl-D-erythritol(2-) + ATP in the intracellular. ATP:4-(Cytidine 5'-diphospho)-2-C-methyl-D-erythritol 2-phosphotransferase (EC 2.7.1.148), encoded by AciPR4_3948 or MetaCyc_GHYY_4003_MONOMER.
- 4-CDP-2-C-methyl-D-erythritol 2-phosphate <-> 2-C-methyl-D-erythritol 2,4-cyclic diphosphate(2-) + CMP in the intracellular. 2-Phospho-4-(cytidine 5'-diphospho)-2-C-methyl-D-erythritol CMP-lyase (cyclizing) (EC 4.6.1.12), encoded by AciPR4_0672 or MetaCyc_GHYY_680_MONOMER.
- Dimethylallyl diphosphate <-> Isopentenyl diphosphate in the intracellular. Isopentenyl-diphosphate delta3-delta2-isomerase (EC 5.3.3.2), no gene assigned.
- Dimethylallyl diphosphate + Isopentenyl diphosphate <-> Geranyl diphosphate + diphosphate(3-) in the intracellular. GPPSYN-RXN (EC 2.5.1.1, 2.5.1.10, 2.5.1.29), encoded by AciPR4_2983 or MetaCyc_GHYY_2728_MONOMER.
- Geranyl diphosphate + Isopentenyl diphosphate <-> diphosphate(3-) + Farnesyl diphosphate in the intracellular. Geranyl-diphosphate:isopentenyl-diphosphate geranyltrans-transferase (EC 2.5.1.1, 2.5.1.10, 2.5.1.29), encoded by AciPR4_2983 or MetaCyc_GHYY_2728_MONOMER.
- Farnesyl diphosphate + 8 Isopentenyl diphosphate <-> 8 diphosphate(3-) + Undecaprenyl diphosphate in the intracellular. (2E,6E)-farnesyl-diphosphate:isopentenyl-diphosphate cistransferase (adding 8 isopentenyl units) (EC 2.5.1.31), encoded by AciPR4_2972 or MetaCyc_GHYY_3005_MONOMER.
- Farnesyl diphosphate + Isopentenyl diphosphate <-> diphosphate(3-) + Geranylgeranyl diphosphate in the intracellular. trans,trans-Farnesyl-diphosphate:isopentenyl-diphosphate farnesyltranstransferase (EC 2.5.1.29), encoded by AciPR4_2983.
- Farnesyl diphosphate + 5 Isopentenyl diphosphate <-> 5 diphosphate(3-) + all-trans-Octaprenyl diphosphate in the intracellular. (2E,6E)-farnesyl-diphosphate:isopentenyl-diphosphate farnesyltranstransferase (adding 5 isopentenyl units) (EC 2.5.1.90), encoded by AciPR4_1324.

Genes: AciPR4_1151, MetaCyc_GHYY_1163_MONOMER, AciPR4_2975, MetaCyc_GHYY_3008_MONOMER, AciPR4_0673, MetaCyc_GHYY_681_MONOMER, AciPR4_3948, MetaCyc_GHYY_4003_MONOMER, AciPR4_0672, MetaCyc_GHYY_680_MONOMER, AciPR4_1024, MetaCyc_GHYY_1034_MONOMER, AciPR4_1995, MetaCyc_GHYY_2017_MONOMER, AciPR4_2983, MetaCyc_GHYY_2728_MONOMER, AciPR4_2972, MetaCyc_GHYY_3005_MONOMER, AciPR4_1324, MetaCyc_GHYY_903_MONOMER, MetaCyc_GHYY_3877_MONOMER

Subsystem: Terpenoid backbone biosynthesis